698950.3 (emmamglass/bacterialvaginosis_interactions): genome-scale metabolic model of Gardnerella vaginalis 284V
File 698950.3.sbml in the GitHub repository emmamglass/bacterialvaginosis_interactions.

The model has 828 reactions, 913 metabolites and 414 genes. Metabolites by compartment: cytosol 805, extracellular 108.
The model file names no subsystems; reactions are grouped by the subsystem or pathway that their identifiers have in BiGG, VMH, KEGG or MetaCyc, so a group may be only a fragment of its pathway.

Subsystems (reactions, genes):
- Exchange and demand reactions: 109, 0
- Reactions with no subsystem: 93, 46
- Transport: 64, 0
- Purine metabolism: 61, 56
- Pyrimidine metabolism: 34, 35
- Fatty acid biosynthesis: 33, 6
- Metabolism of xenobiotics by cytochrome P450: 20, 2
- Glycolysis / Gluconeogenesis: 18, 30
- Pentose phosphate pathway: 16, 22
- Galactose metabolism: 15, 16
- Cysteine and methionine metabolism: 15, 16
- Arginine and proline metabolism: 14, 11
- One carbon pool by folate: 14, 9
- Phenylalanine, tyrosine and tryptophan biosynthesis: 14, 13
- Amino sugar and nucleotide sugar metabolism: 12, 12
- Glycine, serine and threonine metabolism: 12, 12
- Nicotinate and nicotinamide metabolism: 11, 14
- Pantothenate and CoA biosynthesis: 11, 6
- Biosynthesis of unsaturated fatty acids: 11, 2
- Porphyrin and chlorophyll metabolism: 10, 11
- Alanine, aspartate and glutamate metabolism: 9, 13
- Starch and sucrose metabolism: 9, 14
- Terpenoid backbone biosynthesis: 9, 7
- Peptidoglycan biosynthesis: 8, 6
- Folate biosynthesis: 8, 5
- Pentose and glucuronate interconversions: 8, 8
- Fructose and mannose metabolism: 8, 8
- Thiamine metabolism: 7, 6
- Glycerolipid metabolism: 7, 8
- Drug metabolism - other enzymes: 7, 6
- Ubiquinone and other terpenoid-quinone biosynthesis: 7, 4
- Glycerophospholipid metabolism: 7, 6
- Phenylalanine metabolism: 6, 8
- Streptomycin biosynthesis: 6, 11
- Tyrosine metabolism: 5, 5
- Propanoate metabolism: 5, 6
- Sphingolipid metabolism: 5, 8
- Drug metabolism - cytochrome P450: 4, 2
- Selenocompound metabolism: 4, 10
- Aminobenzoate degradation: 4, 4
- Pyruvate metabolism: 4, 4
- Valine, leucine and isoleucine degradation: 4, 3
- Vitamin B6 metabolism: 4, 2
- Riboflavin metabolism: 4, 3
- Primary bile acid biosynthesis: 4, 1
- Chloroalkane and chloroalkene degradation: 3, 3
- Lysine biosynthesis: 3, 6
- Taurine and hypotaurine metabolism: 3, 2
- Carbon fixation in photosynthetic organisms: 3, 4
- D-Glutamine and D-glutamate metabolism: 3, 4
- Nitrogen metabolism: 3, 5
- Glyoxylate and dicarboxylate metabolism: 3, 4
- Valine, leucine and isoleucine biosynthesis: 3, 3
- Biotin metabolism: 2, 2
- Naphthalene degradation: 2, 2
- Fatty Acid Degradation: 2, 3
- Tryptophan metabolism: 2, 3
- D-Alanine metabolism: 2, 5
- Citrate cycle (TCA cycle): 2, 3
- Inositol phosphate metabolism: 2, 1
- Butanoate metabolism: 2, 2
- Aminoacyl-tRNA biosynthesis: 2, 4
- Methane metabolism: 2, 2
- Fatty acid elongation: 2, 2
- Glutathione metabolism: 2, 1
- Cyanoamino acid metabolism: 2, 1
- Carotenoid biosynthesis: 2, 0
- hypotaurine degradation: 2, 0
- pyoverdine I biosynthesis: 2, 0
- fructoselysine and psicoselysine degradation: 2, 0
- Retinol metabolism: 1, 1
- Styrene degradation: 1, 2
- S-methyl-5'-thioadenosine degradation III: 1, 1
- Glycosphingolipid biosynthesis - ganglio series: 1, 4
- glycerol degradation V: 1, 1
- superpathway of seleno-compound metabolism: 1, 2
- Chlorocyclohexane and chlorobenzene degradation: 1, 1
- Biosynthesis of ansamycins: 1, 2
- cyanate degradation: 1, 1
- Butirosin and neomycin biosynthesis: 1, 1
- molybdenum cofactor biosynthesis: 1, 3
- Steroid hormone biosynthesis: 1, 1
- Synthesis and degradation of ketone bodies: 1, 1
- Sulfur metabolism: 1, 1
- Histidine metabolism: 1, 1
- phenazine-1-carboxylate biosynthesis: 1, 1
- Ascorbate and aldarate metabolism: 1, 1
- Phenylpropanoid biosynthesis: 1, 1
- lactose degradation II: 1, 3
- enterobacterial common antigen biosynthesis: 1, 1
- Limonene and pinene degradation: 1, 1
- Caprolactam degradation: 1, 1
- L-methionine biosynthesis IV (archaea): 1, 0
- assimilatory sulfate reduction II: 1, 0
- ajugose biosynthesis I (galactinol-dependent): 1, 0
- poly(ribitol phosphate) wall teichoic acid biosynthesis I (B. subtilis): 1, 0
- beta-Alanine metabolism: 1, 0
- indole-3-acetate degradation: 1, 0
- hydrogen production I: 1, 0
- iron reduction and absorption: 1, 0

Biomass reaction Biomass Reaction: 0.4 Protein biosynthesis + 0.15 RNA transcription + 0.05 DNA replication + 0.05 Lipid + 0.2 Cell Wall polymer + 0.2 Cofactor Pool + 20 H2O + 20 ATP => Biomass + 20 ADP + 20 Phosphate